521006.8 (emmamglass/PATHGENN): genome-scale metabolic model of Neisseria gonorrhoeae NCCP11945
File 521006.8.sbml in the GitHub repository emmamglass/PATHGENN.

The model has 910 reactions, 1023 metabolites and 611 genes. Metabolites by compartment: cytosol 977, extracellular 46.
The model file names no subsystems; reactions are grouped by the subsystem or pathway that their identifiers have in BiGG, VMH, KEGG or MetaCyc, so a group may be only a fragment of its pathway.

Subsystems (reactions, genes):
- Reactions with no subsystem: 84, 81
- Purine metabolism: 61, 55
- Exchange and demand reactions: 47, 0
- Transport: 39, 0
- Fatty acid biosynthesis: 38, 14
- Pyrimidine metabolism: 38, 33
- Cysteine and methionine metabolism: 22, 36
- Arginine and proline metabolism: 22, 20
- Glycolysis / Gluconeogenesis: 21, 32
- Glycine, serine and threonine metabolism: 20, 26
- Metabolism of xenobiotics by cytochrome P450: 20, 5
- Phenylalanine, tyrosine and tryptophan biosynthesis: 19, 22
- Ubiquinone and other terpenoid-quinone biosynthesis: 17, 14
- Valine, leucine and isoleucine biosynthesis: 17, 12
- Lipopolysaccharide biosynthesis: 16, 19
- Alanine, aspartate and glutamate metabolism: 16, 22
- Glycerophospholipid metabolism: 16, 12
- Porphyrin and chlorophyll metabolism: 16, 21
- Pentose phosphate pathway: 14, 16
- One carbon pool by folate: 14, 10
- Folate biosynthesis: 14, 11
- Nicotinate and nicotinamide metabolism: 13, 15
- Valine, leucine and isoleucine degradation: 12, 6
- Pantothenate and CoA biosynthesis: 12, 11
- Amino sugar and nucleotide sugar metabolism: 12, 14
- Citrate cycle (TCA cycle): 11, 18
- Pyruvate metabolism: 11, 15
- Lysine biosynthesis: 10, 14
- Glutathione metabolism: 9, 10
- Riboflavin metabolism: 9, 9
- Terpenoid backbone biosynthesis: 9, 8
- Histidine metabolism: 9, 11
- Vitamin B6 metabolism: 9, 6
- Glyoxylate and dicarboxylate metabolism: 8, 16
- Nitrogen metabolism: 8, 11
- Biotin metabolism: 7, 9
- Thiamine metabolism: 7, 7
- Fatty acid elongation: 7, 1
- Peptidoglycan biosynthesis: 6, 9
- Propanoate metabolism: 6, 8
- Fatty Acid Degradation: 6, 6
- Methane metabolism: 6, 7
- Streptomycin biosynthesis: 6, 8
- Glucosinolate biosynthesis: 6, 1
- Selenocompound metabolism: 5, 15
- Fructose and mannose metabolism: 5, 5
- Drug metabolism - other enzymes: 5, 3
- Phenylalanine metabolism: 5, 7
- Carotenoid biosynthesis: 5, 3
- Chlorocyclohexane and chlorobenzene degradation: 5, 2
- Tryptophan metabolism: 5, 5
- Drug metabolism - cytochrome P450: 4, 5
- Toluene degradation: 4, 3
- beta-Alanine metabolism: 4, 4
- Aminobenzoate degradation: 4, 5
- Benzoate degradation: 3, 3
- Starch and sucrose metabolism: 3, 5
- Taurine and hypotaurine metabolism: 3, 6
- Sulfur metabolism: 3, 3
- Phenylpropanoid biosynthesis: 3, 3
- Monoterpenoid biosynthesis: 3, 1
- Cyanoamino acid metabolism: 3, 3
- D-Glutamine and D-glutamate metabolism: 3, 3
- Nitrotoluene degradation: 3, 1
- fatty acid beta-oxidation II (peroxisome): 3, 2
- Aminoacyl-tRNA biosynthesis: 2, 3
- Pentose and glucuronate interconversions: 2, 2
- Butanoate metabolism: 2, 1
- Chloroalkane and chloroalkene degradation: 2, 4
- Naphthalene degradation: 2, 3
- Tyrosine metabolism: 2, 4
- Inositol phosphate metabolism: 2, 2
- Glycerolipid metabolism: 2, 5
- Ether lipid metabolism: 2, 1
- D-Alanine metabolism: 2, 2
- Sphingolipid metabolism: 2, 2
- molybdenum cofactor biosynthesis: 2, 4
- Fluorobenzoate degradation: 2, 2
- Carbon fixation in photosynthetic organisms: 2, 2
- Styrene degradation: 2, 2
- pyoverdine I biosynthesis: 2, 0
- Kdo transfer to lipid IVA III (Chlamydia): 1, 2
- superpathway of seleno-compound metabolism: 1, 3
- cyanate degradation: 1, 2
- Xylene degradation: 1, 1
- Galactose metabolism: 1, 3
- Retinol metabolism: 1, 3
- pyruvate fermentation to acetate and lactate I: 1, 5
- superpathway of cytosolic glycolysis (plants), pyruvate dehydrogenase and TCA cycle: 1, 5
- glycerol degradation V: 1, 1
- Biosynthesis of unsaturated fatty acids: 1, 2
- superpathway of (Kdo)2-lipid A biosynthesis: 1, 1
- Glycosphingolipid biosynthesis - ganglio series: 1, 1
- Biosynthesis of type II polyketide backbone: 1, 1
- Limonene and pinene degradation: 1, 1
- Lipoic acid metabolism: 1, 1
- unsaturated, even numbered fatty acid beta-oxidation: 1, 1
- C5-Branched dibasic acid metabolism: 1, 2
- Steroid hormone biosynthesis: 1, 1
- Biosynthesis of ansamycins: 1, 1
- Lysine degradation: 1, 1
- Butirosin and neomycin biosynthesis: 1, 1
- enterobacterial common antigen biosynthesis: 1, 1
- nitrate reduction I (denitrification): 1, 0
- L-lysine biosynthesis I: 1, 0
- iron reduction and absorption: 1, 0
- nitrite-dependent anaerobic methane oxidation: 1, 0
- 1,3-propanediol biosynthesis (engineered): 1, 0

Biomass reaction Biomass Reaction: 0.4 Protein biosynthesis + 0.15 RNA transcription + 0.05 DNA replication + 0.05 Lipid + 0.2 Cofactor Pool + 20 H2O + 20 ATP => Biomass + 20 ADP + 20 Phosphate